A KEGG organism pathway
Organism: Ligilactobacillus saerimneri (Prokaryotes > Bacteria > Bacilli > Ligilactobacillus) (part 3 of 3)
Genes are placed on KEGG's reference pathway by orthology. The organism may not use every step.

Further reactions
  D-Mannose <=> D-Mannose 6-phosphate. Protein N(pi)-phospho-L-histidine + D-Mannose <=> Protein histidine + D-Mannose 6-phosphate (R02630, EC 2.7.1.191). Catalysed by mannose PTS system EIIA component: GTO87_04625, GTO87_07795; mannose PTS system EIIAB component: manX (GTO87_00835); mannose PTS system EIIC component: GTO87_00840, GTO87_04615, GTO87_07805; mannose PTS system EIID component: GTO87_00845, GTO87_04610, GTO87_07800.
  D-Fructose <=> D-Fructose 1-phosphate. Protein N(pi)-phospho-L-histidine + D-Fructose <=> Protein histidine + D-Fructose 1-phosphate (R03232, EC 2.7.1.202). Catalysed by fructose PTS system EIIA component: GTO87_08415, GTO87_08660; fructose PTS system EIIB component: GTO87_08410, GTO87_08655; fructose PTS system EIIBC or EIIC component: GTO87_08160, GTO87_08405, GTO87_08650.
  beta-D-Glucose <=> beta-D-Glucose 6-phosphate. ATP + beta-D-Glucose <=> ADP + beta-D-Glucose 6-phosphate (R01600, EC 2.7.1.2). Catalysed by glucokinase: GTO87_03785.
  alpha-D-Glucose <=> Dextrin. Dextrin + H2O <=> D-Glucose + Dextrin (R01791, EC 3.2.1.10). Catalysed by oligo-1,6-glucosidase: GTO87_07790.
  alpha-D-Glucose 6-phosphate <=> alpha-D-Glucose. Protein N(pi)-phospho-L-histidine + D-Glucose <=> Protein histidine + alpha-D-Glucose 6-phosphate (R02738, EC 2.7.1.199). Catalysed by sugar PTS system EIIA component: GTO87_08440.
  CDP <=> CMP. ATP + CMP <=> ADP + CDP (R00512, EC 2.7.4.25). Catalysed by CMP/dCMP kinase: GTO87_04315.
  dUDP <=> dUMP. ATP + dUMP <=> ADP + dUDP (R02098, EC 2.7.4.9). Catalysed by dTMP kinase: GTO87_01890.
  dUMP <=> dCMP. dCMP + H2O <=> dUMP + Ammonia (R01663, EC 3.5.4.12). Catalysed by dCMP deaminase: GTO87_05255.
  dUTP <=> UTP. UTP + Formate <=> dUTP + CO2 + H2O (R11635, EC 1.1.98.6). Catalysed by ribonucleoside-triphosphate reductase (formate): nrdD.
  CTP <=> dCTP. CTP + Formate <=> dCTP + CO2 + H2O (R11636, EC 1.1.98.6). Catalysed by ribonucleoside-triphosphate reductase (formate): nrdD.
  L-Serine <=> Dehydroalanine. L-Serine <=> Dehydroalanine + H2O (R00590, EC 4.3.1.17). Catalysed by L-serine dehydratase: GTO87_02035, sdaAA.
  L-Serine <=> 5,10-Methylenetetrahydromethanopterin. L-Serine + 5,6,7,8-Tetrahydromethanopterin <=> 5,10-Methylenetetrahydromethanopterin + Glycine + H2O (R09099, EC 2.1.2.1). Catalysed by glycine hydroxymethyltransferase: GTO87_01575.
  Hydroxyproline <=> L-1-Pyrroline-3-hydroxy-5-carboxylate. Hydroxyproline + NAD+ <=> L-1-Pyrroline-3-hydroxy-5-carboxylate + NADH + H+ (R03291, EC 1.5.1.2). Catalysed by pyrroline-5-carboxylate reductase: proC.
  Hydroxyproline <=> L-1-Pyrroline-3-hydroxy-5-carboxylate. Hydroxyproline + NADP+ <=> L-1-Pyrroline-3-hydroxy-5-carboxylate + NADPH + H+ (R03293, EC 1.5.1.2). Catalysed by pyrroline-5-carboxylate reductase: proC.
  alpha-D-Ribose 1-phosphate <=> D-Ribose 5-phosphate (R01057, EC 5.4.2.2). Catalysed by phosphoglucomutase: GTO87_02020.
  UMP <=> Uracil. UMP + Diphosphate <=> Uracil + 5-Phospho-alpha-D-ribose 1-diphosphate (R00966, EC 2.4.2.9). Catalysed by uracil phosphoribosyltransferase: GTO87_06115; pyrimidine operon attenuation protein / uracil phosphoribosyltransferase: pyrR (GTO87_04505).
  Thiamin diphosphate <=> Thiamin monophosphate. Thiamin diphosphate + H2O <=> Thiamin monophosphate + Orthophosphate (R00615, EC 3.6.1.-). Catalysed by ribosome biogenesis GTPase / thiamine phosphate phosphatase: rsgA.
  Thiamin diphosphate <=> Thiamin triphosphate. Thiamin diphosphate + ADP <=> Thiamin triphosphate + AMP (R11319, EC 2.7.4.3). Catalysed by adenylate kinase: GTO87_07165.
  Inositol 1-phosphate <=> myo-Inositol. Inositol 1-phosphate + H2O <=> myo-Inositol + Orthophosphate (R01185, EC 3.1.3.25). Catalysed by myo-inositol-1(or 4)-monophosphatase: GTO87_05300.
  Menaquinone <=> Menaquinol. Menaquinone + H+ + NADH <=> Menaquinol + NAD+ (R02964, EC 1.6.5.2). Catalysed by NAD(P)H dehydrogenase (quinone): GTO87_08380.
  meso-2,6-Diaminoheptanedioate <=> UDP-N-acetylmuramoyl-L-alanyl-gamma-D-glutamyl-meso-2,6-diaminopimelate. ATP + UDP-N-acetylmuramoyl-L-alanyl-D-glutamate + meso-2,6-Diaminoheptanedioate <=> ADP + Orthophosphate + UDP-N-acetylmuramoyl-L-alanyl-gamma-D-glutamyl-meso-2,6-diaminopimelate (R02788, EC 6.3.2.13). Catalysed by UDP-N-acetylmuramoyl-L-alanyl-D-glutamate--2,6-diaminopimelate ligase: GTO87_05465.
  UDP-N-acetylmuramoyl-L-alanyl-gamma-D-glutamyl-meso-2,6-diaminopimelate <=> UDP-N-acetylmuramoyl-L-alanyl-D-glutamyl-6-carboxy-L-lysyl-D-alanyl-D-alanine. ATP + UDP-N-acetylmuramoyl-L-alanyl-gamma-D-glutamyl-meso-2,6-diaminopimelate + D-Alanyl-D-alanine <=> ADP + Orthophosphate + UDP-N-acetylmuramoyl-L-alanyl-D-glutamyl-6-carboxy-L-lysyl-D-alanyl-D-alanine (R04617, EC 6.3.2.10). Catalysed by UDP-N-acetylmuramoyl-tripeptide--D-alanyl-D-alanine ligase: murF (GTO87_01365).
  UDP-N-acetylmuramoyl-L-alanyl-D-glutamyl-6-carboxy-L-lysyl-D-alanyl-D-alanine <=> Undecaprenyl-diphospho-N-acetylmuramoyl-L-alanyl-D-glutamyl-meso-2,6-diaminopimeloyl-D-alanyl-D-alanine. UDP-N-acetylmuramoyl-L-alanyl-D-glutamyl-6-carboxy-L-lysyl-D-alanyl-D-alanine + di-trans,poly-cis-Undecaprenyl phosphate <=> UMP + Undecaprenyl-diphospho-N-acetylmuramoyl-L-alanyl-D-glutamyl-meso-2,6-diaminopimeloyl-D-alanyl-D-alanine (R05630, EC 2.7.8.13). Catalysed by phospho-N-acetylmuramoyl-pentapeptide-transferase: GTO87_05460.
  Undecaprenyl-diphospho-N-acetylmuramoyl-L-alanyl-D-glutamyl-meso-2,6-diaminopimeloyl-D-alanyl-D-alanine <=> Undecaprenyl-diphospho-N-acetylmuramoyl-(N-acetylglucosamine)-L-alanyl-D-glutamyl-meso-2,6-diaminopimeloyl-D-alanyl-D-alanine. Undecaprenyl-diphospho-N-acetylmuramoyl-L-alanyl-D-glutamyl-meso-2,6-diaminopimeloyl-D-alanyl-D-alanine + UDP-N-acetyl-alpha-D-glucosamine <=> Undecaprenyl-diphospho-N-acetylmuramoyl-(N-acetylglucosamine)-L-alanyl-D-glutamyl-meso-2,6-diaminopimeloyl-D-alanyl-D-alanine + UDP (R05032, EC 2.4.1.227). Catalysed by UDP-N-acetylglucosamine--N-acetylmuramyl-(pentapeptide) pyrophosphoryl-undecaprenol N-acetylglucosamine transferase: murG (GTO87_05450).
  Sucrose <=> D-Glucose + D-Fructose. Sucrose + H2O <=> D-Fructose + D-Glucose (R00801, EC 3.2.1.10, 3.2.1.20, 3.2.1.26). Catalysed by oligo-1,6-glucosidase: GTO87_07790; alpha-glucosidase: GTO87_08055; beta-fructofuranosidase: GTO87_00105.
  Nicotinate D-ribonucleotide <=> Nicotinate. Nicotinate D-ribonucleotide + Diphosphate + ADP + Orthophosphate <=> Nicotinate + 5-Phospho-alpha-D-ribose 1-diphosphate + ATP + H2O + H+ (R01724, EC 6.3.4.21). Catalysed by nicotinate phosphoribosyltransferase: GTO87_00570.
  NAD+ <=> NADP+. ATP + NAD+ <=> ADP + NADP+ (R00104, EC 2.7.1.23). Catalysed by NAD+ kinase: GTO87_06385.
  dGDP <=> dGTP. dGTP + Pyruvate <=> dGDP + Phosphoenolpyruvate (R01858, EC 2.7.1.40). Catalysed by pyruvate kinase: pyk.
  dGDP <=> dGMP. ATP + dGMP <=> ADP + dGDP (R02090, EC 2.7.4.8). Catalysed by guanylate kinase: GTO87_03825.
  dCDP <=> dCMP. ATP + dCMP <=> ADP + dCDP (R01665, EC 2.7.4.25). Catalysed by CMP/dCMP kinase: GTO87_04315.
  L-Alanine <=> Pyruvate. L-Alanine + NAD+ + H2O <=> Pyruvate + Ammonia + NADH + H+ (R00396, EC 1.4.1.1). Catalysed by alanine dehydrogenase: ald (GTO87_08750).
  L-Alanine <=> D-Alanine (R00401, EC 5.1.1.1). Catalysed by alanine racemase: GTO87_01380.
  Thymidine <=> dTMP. ATP + Thymidine <=> ADP + dTMP (R01567, EC 2.7.1.21). Catalysed by thymidine kinase: GTO87_06135.
  Starch <=> Dextrin. Starch <=> Dextrin + Maltose (R02112, EC 3.2.1.133). Catalysed by cyclomaltodextrinase / maltogenic alpha-amylase / neopullulanase: GTO87_00510.
  Cyclomaltodextrin <=> Maltodextrin. Cyclomaltodextrin + H2O <=> Maltodextrin (R03122, EC 3.2.1.54). Catalysed by cyclomaltodextrinase / maltogenic alpha-amylase / neopullulanase: GTO87_00510.
  Maltodextrin <=> Maltose. Maltodextrin + H2O <=> Maltose (R11262, EC 3.2.1.133). Catalysed by cyclomaltodextrinase / maltogenic alpha-amylase / neopullulanase: GTO87_00510.
  Maltose <=> D-Glucose. Maltose + H2O <=> 2 D-Glucose (R00028, EC 3.2.1.20). Catalysed by alpha-glucosidase: GTO87_08055.
  Tetrahydrobiopterin <=> 7,8-Dihydrobiopterin. Tetrahydrobiopterin + NADP+ <=> 7,8-Dihydrobiopterin + NADPH + H+ (R11765, EC 1.5.1.3). Catalysed by dihydrofolate reductase: GTO87_04410.
  Reduced FMN <=> FMN. Reduced FMN + NADP+ <=> FMN + NADPH + H+ (R05706, EC 1.5.1.38). Catalysed by FMN reductase: GTO87_01760.
  Propanoate <=> Propanoyl phosphate. ATP + Propanoate <=> ADP + Propanoyl phosphate (R01353, EC 2.7.2.1). Catalysed by acetate kinase: GTO87_03100.
  D-Tagatose 6-phosphate <=> D-Tagatose 1,6-bisphosphate. D-Tagatose 6-phosphate + ATP <=> D-Tagatose 1,6-bisphosphate + ADP (R03236, EC 2.7.1.11). Catalysed by 6-phosphofructokinase 1: pfkA.
  D-Tagatose 6-phosphate <=> D-Tagatose 1,6-bisphosphate. CTP + D-Tagatose 6-phosphate <=> CDP + D-Tagatose 1,6-bisphosphate (R03237, EC 2.7.1.11). Catalysed by 6-phosphofructokinase 1: pfkA.
  D-Tagatose 6-phosphate <=> D-Tagatose 1,6-bisphosphate. UTP + D-Tagatose 6-phosphate <=> UDP + D-Tagatose 1,6-bisphosphate (R03238, EC 2.7.1.11). Catalysed by 6-phosphofructokinase 1: pfkA.
  D-Tagatose 6-phosphate <=> D-Tagatose 1,6-bisphosphate. ITP + D-Tagatose 6-phosphate <=> IDP + D-Tagatose 1,6-bisphosphate (R03239, EC 2.7.1.11). Catalysed by 6-phosphofructokinase 1: pfkA.
  myo-Inositol 4-phosphate <=> myo-Inositol. myo-Inositol 4-phosphate + H2O <=> myo-Inositol + Orthophosphate (R01186, EC 3.1.3.25). Catalysed by myo-inositol-1(or 4)-monophosphatase: GTO87_05300.
  3,4-Dihydroxymandelaldehyde <=> 3,4-Dihydroxyphenylethyleneglycol. 3,4-Dihydroxyphenylethyleneglycol + NAD+ <=> 3,4-Dihydroxymandelaldehyde + NADH + H+ (R04880, EC 1.1.1.1). Catalysed by acetaldehyde dehydrogenase / alcohol dehydrogenase: adhE.
  3'-Phosphoadenylyl sulfate <=> Adenylyl sulfate. 3'-Phosphoadenylyl sulfate + H2O <=> Adenylyl sulfate + Orthophosphate (R00508, EC 3.1.3.7). Catalysed by bifunctional oligoribonuclease and PAP phosphatase NrnA: GTO87_05210.
  Raffinose <=> Melibiose. Raffinose + H2O <=> Melibiose + D-Fructose (R02410, EC 3.2.1.26). Catalysed by beta-fructofuranosidase: GTO87_00105.
  Stachyose <=> D-Gal alpha 1->6D-Gal alpha 1->6D-Glucose. Stachyose + H2O <=> D-Gal alpha 1->6D-Gal alpha 1->6D-Glucose + D-Fructose (R03635, EC 3.2.1.26). Catalysed by beta-fructofuranosidase: GTO87_00105.
  sn-Glycerol 3-phosphate <=> Glycerone phosphate. sn-Glycerol 3-phosphate + NAD+ <=> Glycerone phosphate + NADH + H+ (R00842, EC 1.1.1.94). Catalysed by glycerol-3-phosphate dehydrogenase (NAD(P)+): GTO87_06575.
  sn-Glycerol 3-phosphate <=> Glycerone phosphate. sn-Glycerol 3-phosphate + NADP+ <=> Glycerone phosphate + NADPH + H+ (R00844, EC 1.1.1.94). Catalysed by glycerol-3-phosphate dehydrogenase (NAD(P)+): GTO87_06575.
  sn-Glycerol 3-phosphate <=> Glycerol. ATP + Glycerol <=> ADP + sn-Glycerol 3-phosphate (R00847, EC 2.7.1.30). Catalysed by glycerol kinase: glpK (GTO87_07640).
  sn-Glycerol 3-phosphate <=> 1-Acyl-sn-glycerol 3-phosphate. Acyl phosphate + sn-Glycerol 3-phosphate <=> 1-Acyl-sn-glycerol 3-phosphate + Orthophosphate (R12241, EC 2.3.1.275). Catalysed by acyl phosphate:glycerol-3-phosphate acyltransferase: plsY (GTO87_04680).
  1,2-Diacyl-sn-glycerol <=> Phosphatidate. ATP + 1,2-Diacyl-sn-glycerol <=> ADP + Phosphatidate (R02240, EC 2.7.1.107). Catalysed by diacylglycerol kinase (ATP): GTO87_06985.
  Diglucosyldiacylglycerol <=> Glycerophosphoglycoglycerolipid. Phosphatidylglycerol + Diglucosyldiacylglycerol <=> 1,2-Diacyl-sn-glycerol + Glycerophosphoglycoglycerolipid (R05081, EC 2.7.8.20). Catalysed by lipoteichoic acid synthase: GTO87_02300, GTO87_06515.
  1,2-Diacyl-sn-glycerol <=> 1,2-Diacyl-3-alpha-D-glucosyl-sn-glycerol. UDP-glucose + 1,2-Diacyl-sn-glycerol <=> UDP + 1,2-Diacyl-3-alpha-D-glucosyl-sn-glycerol (R10850, EC 2.4.1.337). Catalysed by 1,2-diacylglycerol 3-alpha-glucosyltransferase: GTO87_06530.
  alpha-Kojibiosyldiacylglycerol <=> Glycerophosphoglycoglycerolipid. Phosphatidylglycerol + alpha-Kojibiosyldiacylglycerol <=> 1,2-Diacyl-sn-glycerol + Glycerophosphoglycoglycerolipid (R10849, EC 2.7.8.20). Catalysed by lipoteichoic acid synthase: GTO87_02300, GTO87_06515.
  N-Acetyl-D-glucosamine 6-phosphate <=> D-Glucosamine 6-phosphate. N-Acetyl-D-glucosamine 6-phosphate + H2O <=> D-Glucosamine 6-phosphate + Acetate (R02059, EC 3.5.1.25). Catalysed by N-acetylglucosamine-6-phosphate deacetylase: nagA (GTO87_08795).
  CDP-diacylglycerol <=> Phosphatidylglycerophosphate. CDP-diacylglycerol + sn-Glycerol 3-phosphate <=> CMP + Phosphatidylglycerophosphate (R01801, EC 2.7.8.5). Catalysed by CDP-diacylglycerol---glycerol-3-phosphate 3-phosphatidyltransferase: pgsA (GTO87_06310).
  Cardiolipin <=> Phosphatidylglycerol. 2 Phosphatidylglycerol <=> Cardiolipin + Glycerol (R07390, EC 2.7.8.-). Catalysed by cardiolipin synthase A/B: cls (GTO87_05525), cls (GTO87_07765).
  D-Glucose 6-phosphate <=> D-Glucose. ATP + D-Glucose <=> ADP + D-Glucose 6-phosphate (R00299, EC 2.7.1.2). Catalysed by glucokinase: GTO87_03785.
  D-Glucose 6-phosphate <=> D-Fructose 6-phosphate (R00771, EC 5.3.1.9). Catalysed by glucose-6-phosphate isomerase: GTO87_02305.
  Cys-Gly <=> Glycine + L-Cysteine. Cys-Gly + H2O <=> L-Cysteine + Glycine (R00899, EC 3.4.11.2). Catalysed by aminopeptidase N: GTO87_05180.
  R-S-Cysteinylglycine <=> S-Substituted L-cysteine. R-S-Cysteinylglycine + H2O <=> S-Substituted L-cysteine + Glycine (R04951, EC 3.4.11.2). Catalysed by aminopeptidase N: GTO87_05180.
  Peptide <=> L-Proline. Peptide + H2O <=> L-Proline + Peptide (R00135, EC 3.4.11.5). Catalysed by proline iminopeptidase: GTO87_01290, GTO87_08075, GTO87_08965.
  L-Asparagine <=> L-Aspartate. ATP + L-Aspartate + Ammonia <=> AMP + Diphosphate + L-Asparagine (R00483, EC 6.3.1.1). Catalysed by aspartate--ammonia ligase: GTO87_00445.
  L-Asparagine <=> L-Aspartate. L-Asparagine + H2O <=> L-Aspartate + Ammonia (R00485, EC 3.5.1.1). Catalysed by L-asparaginase: GTO87_08790.
  L-Asparagine <=> L-Aspartate. ATP + L-Aspartate + L-Glutamine + H2O <=> AMP + Diphosphate + L-Asparagine + L-Glutamate (R00578, EC 6.3.5.4). Catalysed by asparagine synthase (glutamine-hydrolysing): asnB (GTO87_05500).
  ITP <=> IMP. ITP + H2O <=> IMP + Diphosphate (R00720, EC 3.6.1.66). Catalysed by XTP/dITP diphosphohydrolase: GTO87_06210.
  ITP <=> IDP. ATP + IDP <=> ADP + ITP (R00722, EC 2.7.4.6). Catalysed by nucleoside-diphosphate kinase: GTO87_07690.
  Ethanol <=> Acetaldehyde. Ethanol + NAD+ <=> Acetaldehyde + NADH + H+ (R00754, EC 1.1.1.1). Catalysed by acetaldehyde dehydrogenase / alcohol dehydrogenase: adhE.
  D-Ribose <=> D-Ribose 5-phosphate. ATP + D-Ribose <=> ADP + D-Ribose 5-phosphate (R01051, EC 2.7.1.15). Catalysed by ribokinase: rbsK (GTO87_00270).
  ADP-ribose <=> D-Ribose 5-phosphate. ADP-ribose + H2O <=> AMP + D-Ribose 5-phosphate (R01054, EC 3.6.1.13, 3.6.1.-). Catalysed by ADP-ribose diphosphatase: GTO87_05390.
  Butanal <=> Butanoyl-CoA. Butanal + CoA + NAD+ <=> Butanoyl-CoA + NADH + H+ (R01172, EC 1.2.1.10). Catalysed by acetaldehyde dehydrogenase / alcohol dehydrogenase: adhE.
  Acyl-[acyl-carrier protein] <=> trans-2,3-Dehydroacyl-[acyl-carrier protein]. Acyl-[acyl-carrier protein] + NADP+ <=> trans-2,3-Dehydroacyl-[acyl-carrier protein] + NADPH + H+ (R01404, EC 1.3.1.10). Catalysed by enoyl-[acyl-carrier protein] reductase I: fabI.
  Nicotinamide D-ribonucleotide <=> NAD+. ATP + Nicotinamide D-ribonucleotide <=> Diphosphate + NAD+ (R00137, EC 2.7.7.18). Catalysed by nicotinate-nucleotide adenylyltransferase: GTO87_03340.
  Deoxyuridine <=> dUMP. ATP + Deoxyuridine <=> ADP + dUMP (R02099, EC 2.7.1.21). Catalysed by thymidine kinase: GTO87_06135.
  beta-D-Fructose 6-phosphate <=> alpha-D-Glucose 6-phosphate. alpha-D-Glucose 6-phosphate <=> beta-D-Fructose 6-phosphate (R02740, EC 5.3.1.9). Catalysed by glucose-6-phosphate isomerase: GTO87_02305.
  2-Deoxy-D-ribose 5-phosphate <=> Deoxyribose. 2-Deoxy-D-ribose 5-phosphate + ADP <=> Deoxyribose + ATP (R02750, EC 2.7.1.15). Catalysed by ribokinase: rbsK.
  3-Oxoacyl-[acyl-carrier protein] <=> (3R)-3-Hydroxyacyl-[acyl-carrier protein]. (3R)-3-Hydroxyacyl-[acyl-carrier protein] + NADP+ <=> 3-Oxoacyl-[acyl-carrier protein] + NADPH + H+ (R02767, EC 1.1.1.100). Catalysed by 3-oxoacyl-[acyl-carrier protein] reductase: GTO87_06320, fabG.
  (3R)-3-Hydroxyacyl-[acyl-carrier protein] <=> trans-2,3-Dehydroacyl-[acyl-carrier protein]. (3R)-3-Hydroxyacyl-[acyl-carrier protein] <=> trans-2,3-Dehydroacyl-[acyl-carrier protein] + H2O (R10208, EC 4.2.1.59). Catalysed by 3-hydroxyacyl-[acyl-carrier-protein] dehydratase: fabZ.
  UDP-N-acetylmuramoyl-L-alanine <=> UDP-N-acetylmuramoyl-L-alanyl-D-glutamate. ATP + UDP-N-acetylmuramoyl-L-alanine + D-Glutamate <=> ADP + Orthophosphate + UDP-N-acetylmuramoyl-L-alanyl-D-glutamate (R02783, EC 6.3.2.9). Catalysed by UDP-N-acetylmuramoylalanine--D-glutamate ligase: GTO87_05455.
  UDP-N-acetylmuramoyl-L-alanyl-gamma-D-glutamyl-L-lysine <=> UDPMurNAc(oyl-L-Ala-D-gamma-Glu-L-Lys-D-Ala-D-Ala). ATP + UDP-N-acetylmuramoyl-L-alanyl-gamma-D-glutamyl-L-lysine + D-Alanyl-D-alanine <=> ADP + Orthophosphate + UDPMurNAc(oyl-L-Ala-D-gamma-Glu-L-Lys-D-Ala-D-Ala) (R04573, EC 6.3.2.10). Catalysed by UDP-N-acetylmuramoyl-tripeptide--D-alanyl-D-alanine ligase: murF.
  UDPMurNAc(oyl-L-Ala-D-gamma-Glu-L-Lys-D-Ala-D-Ala) <=> MurAc(oyl-L-Ala-D-gamma-Glu-L-Lys-D-Ala-D-Ala)-diphospho-undecaprenol. UDPMurNAc(oyl-L-Ala-D-gamma-Glu-L-Lys-D-Ala-D-Ala) + di-trans,poly-cis-Undecaprenyl phosphate <=> UMP + MurAc(oyl-L-Ala-D-gamma-Glu-L-Lys-D-Ala-D-Ala)-diphospho-undecaprenol (R05629, EC 2.7.8.13). Catalysed by phospho-N-acetylmuramoyl-pentapeptide-transferase: GTO87_05460.
  MurAc(oyl-L-Ala-D-gamma-Glu-L-Lys-D-Ala-D-Ala)-diphospho-undecaprenol <=> Undecaprenyl-diphospho-N-acetylmuramoyl-(N-acetylglucosamine)-L-alanyl-gamma-D-glutamyl-L-lysyl-D-alanyl-D-alanine. MurAc(oyl-L-Ala-D-gamma-Glu-L-Lys-D-Ala-D-Ala)-diphospho-undecaprenol + UDP-N-acetyl-alpha-D-glucosamine <=> Undecaprenyl-diphospho-N-acetylmuramoyl-(N-acetylglucosamine)-L-alanyl-gamma-D-glutamyl-L-lysyl-D-alanyl-D-alanine + UDP (R05662, EC 2.4.1.227). Catalysed by UDP-N-acetylglucosamine--N-acetylmuramyl-(pentapeptide) pyrophosphoryl-undecaprenol N-acetylglucosamine transferase: murG.
  Undecaprenyl-diphospho-N-acetylmuramoyl-(N-acetylglucosamine)-L-alanyl-gamma-D-glutamyl-L-lysyl-D-alanyl-D-alanine <=> Undecaprenyl-diphospho-N-acetylmuramoyl-(N-acetylglucosamine)-L-alanyl-D-isoglutaminyl-L-lysyl-D-alanyl-D-alanine. ATP + Undecaprenyl-diphospho-N-acetylmuramoyl-(N-acetylglucosamine)-L-alanyl-gamma-D-glutamyl-L-lysyl-D-alanyl-D-alanine + Ammonia <=> ADP + Orthophosphate + Undecaprenyl-diphospho-N-acetylmuramoyl-(N-acetylglucosamine)-L-alanyl-D-isoglutaminyl-L-lysyl-D-alanyl-D-alanine (R05030, EC 6.3.5.13). Catalysed by lipid II isoglutaminyl synthase (glutamine-hydrolysing): GTO87_06145; lipid II isoglutaminyl synthase (glutamine-hydrolysing): GTO87_06140.
  XTP <=> Xanthosine 5'-phosphate. XTP + H2O <=> Xanthosine 5'-phosphate + Diphosphate (R02720, EC 3.6.1.66). Catalysed by XTP/dITP diphosphohydrolase: GTO87_06210.
  Pantetheine <=> Pantetheine 4'-phosphate. ATP + Pantetheine <=> ADP + Pantetheine 4'-phosphate (R02971, EC 2.7.1.33). Catalysed by type I pantothenate kinase: GTO87_07905.
  3-Mercaptolactate <=> Mercaptopyruvate. 3-Mercaptolactate + NAD+ <=> Mercaptopyruvate + NADH + H+ (R03104, EC 1.1.1.27). Catalysed by L-lactate dehydrogenase: GTO87_00290, GTO87_01415.
  UDP-N-acetylmuramoyl-L-alanine <=> UDP-N-acetylmuramate. ATP + UDP-N-acetylmuramate + L-Alanine <=> ADP + Orthophosphate + UDP-N-acetylmuramoyl-L-alanine (R03193, EC 6.3.2.8). Catalysed by UDP-N-acetylmuramate--alanine ligase: GTO87_03265.
  2-Carboxy-2,5-dihydro-5-oxofuran-2-acetate <=> 2-Oxo-2,3-dihydrofuran-5-acetate. 2-Carboxy-2,5-dihydro-5-oxofuran-2-acetate <=> 2-Oxo-2,3-dihydrofuran-5-acetate + CO2 (R03470, EC 4.1.1.44). Catalysed by 4-carboxymuconolactone decarboxylase: GTO87_07675.
  Carbamate <=> Carbamoyl phosphate. ATP + Carbamate <=> ADP + Carbamoyl phosphate (R01395, EC 6.3.5.5). Catalysed by carbamoyl-phosphate synthase large subunit: carB; carbamoyl-phosphate synthase small subunit: carA.
  D-Allose 6-phosphate <=> D-Allulose 6-phosphate (R09030, EC 5.3.1.6). Catalysed by ribose 5-phosphate isomerase B: rpiB.
  D-Allulose 6-phosphate <=> D-Fructose 6-phosphate (R09031, EC 5.1.3.-). Catalysed by D-allulose-6-phosphate 3-epimerase: GTO87_08400.
  L-Selenocysteine <=> L-Alanine + Hydrogen selenide. L-Selenocysteine + Reduced acceptor <=> Hydrogen selenide + L-Alanine + Acceptor (R03599, EC 4.4.1.16). Catalysed by cysteine desulfurase / selenocysteine lyase: sufS (GTO87_06010).
  Phylloquinone <=> Phylloquinol. Phylloquinone + NADH + H+ <=> Phylloquinol + NAD+ (R03816, EC 1.6.5.2). Catalysed by NAD(P)H dehydrogenase (quinone): GTO87_08380.
  Glutaminyl-tRNA <=> L-Glutamyl-tRNA(Gln). Glutaminyl-tRNA + L-Glutamate + Orthophosphate + ADP <=> L-Glutamyl-tRNA(Gln) + L-Glutamine + ATP + H2O (R03905, EC 6.3.5.7). Catalysed by aspartyl-tRNA(Asn)/glutamyl-tRNA(Gln) amidotransferase subunit A: gatA (GTO87_06995); aspartyl-tRNA(Asn)/glutamyl-tRNA(Gln) amidotransferase subunit B: gatB (GTO87_06990); aspartyl-tRNA(Asn)/glutamyl-tRNA(Gln) amidotransferase subunit C: gatC (GTO87_07000).
  L-Glutamyl-tRNA(Gln) <=> L-Glutamate. ATP + L-Glutamate + tRNA(Gln) <=> AMP + Diphosphate + L-Glutamyl-tRNA(Gln) (R03651, EC 6.1.1.24). Catalysed by nondiscriminating glutamyl-tRNA synthetase: GTO87_01615.
  L-Selenocystathionine <=> Selenohomocysteine. L-Selenocystathionine + H2O <=> Selenohomocysteine + Ammonia + Pyruvate (R04941, EC 4.4.1.13). Catalysed by cysteine-S-conjugate beta-lyase: GTO87_07610.
  L-Selenomethionine <=> Selenomethionyl-tRNA(Met). ATP + L-Selenomethionine + tRNA(Met) <=> AMP + Diphosphate + Selenomethionyl-tRNA(Met) (R04773, EC 6.1.1.10). Catalysed by methionyl-tRNA synthetase: metG (GTO87_01175).
  trans-3-Chloroallyl aldehyde <=> trans-3-Chloro-2-propene-1-ol. trans-3-Chloro-2-propene-1-ol + NAD+ <=> trans-3-Chloroallyl aldehyde + NADH + H+ (R05233, EC 1.1.1.1). Catalysed by acetaldehyde dehydrogenase / alcohol dehydrogenase: adhE.
  cis-3-Chloroallyl aldehyde <=> cis-3-Chloro-2-propene-1-ol. cis-3-Chloro-2-propene-1-ol + NAD+ <=> cis-3-Chloroallyl aldehyde + NADH + H+ (R05234, EC 1.1.1.1). Catalysed by acetaldehyde dehydrogenase / alcohol dehydrogenase: adhE.
  D-Sorbitol <=> Sorbitol 6-phosphate. Protein N(pi)-phospho-L-histidine + D-Sorbitol <=> Protein histidine + Sorbitol 6-phosphate (R05820, EC 2.7.1.198). Catalysed by glucitol/sorbitol PTS system EIIA component: GTO87_06350.
  D-Galactosamine <=> D-Galactosamine 6-phosphate. D-Galactosamine + Protein N(pi)-phospho-L-histidine <=> D-Galactosamine 6-phosphate + Protein histidine (R08367, EC 2.7.1.-). Catalysed by galactosamine PTS system EIIC component: agaC (GTO87_09140); galactosamine PTS system EIID component: agaD (GTO87_09135).
  (S)-2-Aminobutanoate <=> 2-Oxobutanoate. (S)-2-Aminobutanoate + 2-Oxoglutarate <=> 2-Oxobutanoate + L-Glutamate (R10991, EC 2.6.1.42). Catalysed by branched-chain amino acid aminotransferase: GTO87_08580.
  Isomaltose <=> D-Glucose. Isomaltose + H2O <=> alpha-D-Glucose + D-Glucose (R01718, EC 3.2.1.10). Catalysed by oligo-1,6-glucosidase: GTO87_07790.
  Acyl-[acyl-carrier protein] <=> Acyl phosphate. Acyl-[acyl-carrier protein] + Orthophosphate <=> Acyl phosphate + Acyl-carrier protein (R12240, EC 2.3.1.274). Catalysed by phosphate acyltransferase: plsX (GTO87_03900).

Other genes on the map
  atpB (GTO87_06110): F0F1 ATP synthase subunit A [K02108]
  atpF (GTO87_06100): F0F1 ATP synthase subunit B [K02109]
  atpE (GTO87_06105): F0F1 ATP synthase subunit C [K02110]
  GTO87_06090: F0F1 ATP synthase subunit alpha [K02111; EC 7.1.2.2, 7.2.2.1]
  atpD (GTO87_06080): F0F1 ATP synthase subunit beta [K02112; EC 7.1.2.2, 7.2.2.1]
  GTO87_06095: F0F1 ATP synthase subunit delta [K02113]
  GTO87_06075: F0F1 ATP synthase subunit epsilon [K02114]
  GTO87_06085: F0F1 ATP synthase subunit gamma [K02115]
  nagB (GTO87_01225): glucosamine-6-phosphate deaminase [K02564; EC 3.5.99.6]
  GTO87_04725: PBP1A family penicillin-binding protein [K05366; EC 2.4.99.28, 3.4.16.4]
  GTO87_05470: PASTA domain-containing protein [K08724]
  GTO87_03200: PBP1A family penicillin-binding protein [K12555; EC 2.4.99.28, 3.4.16.4]
  GTO87_03765: penicillin-binding protein 2 [K21465]

The pathway described above: Metabolic pathways - Ligilactobacillus saerimneri
KEGG pathway lsw01100

Modules complete in this genome
  C10-C20 isoprenoid biosynthesis, bacteria (M00364)
  Adenine ribonucleotide biosynthesis, IMP => ADP,ATP (M00049)
  Guanine ribonucleotide biosynthesis, IMP => GDP,GTP (M00050)
  Pyrimidine ribonucleotide biosynthesis, UMP => UDP/UTP,CDP/CTP (M00052)
  Deoxyribonucleotide biosynthesis, ADP/GDP/CDP/UDP => dATP/dGTP/dCTP/dUTP (M00053)
  C1-unit interconversion, prokaryotes (M00140)
  Glycolysis, core module involving three-carbon compounds (M00002)
  Gluconeogenesis, oxaloacetate => fructose-6P (M00003)
  Pentose phosphate pathway (Pentose phosphate cycle) (M00004)
  PRPP biosynthesis, ribose-5P => PRPP (M00005)
  Pentose phosphate pathway, oxidative phase, glucose-6P => ribulose-5P (M00006)
  Glycolysis (Embden-Meyerhof pathway), glucose => pyruvate (M00001)
  Lysine biosynthesis, acetyl-DAP pathway, aspartate => lysine (M00525)
  Pentose phosphate pathway, non-oxidative phase, fructose-6P => ribose-5P (M00007)
  Threonine biosynthesis, aspartate => homoserine => threonine (M00018)
  Coenzyme A biosynthesis, pantothenate => CoA (M00120)
  UDP-Glc biosynthesis, Glc => UDP-Glc (M00549)
  F-type ATPase, prokaryotes and chloroplasts (M00157)
  Phosphate acetyltransferase-acetate kinase pathway, acetyl-CoA => acetate (M00579)
  Fatty acid biosynthesis, initiation (M00082)
  Pyrimidine deoxyribonucleotide biosynthesis, UDP => dTTP (M00938)
  UDP-GlcNAc biosynthesis, prokaryotes, Fru-6P => UDP-GlcNAc (M00909)
  UDP-MurNAc biosynthesis, Fru-6P => UDP-MurNAc (M00995)

Related pathways
  Glycolysis / Gluconeogenesis; Citrate cycle (TCA cycle); Pentose phosphate pathway; Pentose and glucuronate interconversions; Fructose and mannose metabolism; Galactose metabolism; Fatty acid biosynthesis; Ubiquinone and other terpenoid-quinone biosynthesis; Oxidative phosphorylation; Arginine biosynthesis; Purine metabolism; Pyrimidine metabolism; Alanine, aspartate and glutamate metabolism; Glycine, serine and threonine metabolism; Monobactam biosynthesis; Cysteine and methionine metabolism; Valine, leucine and isoleucine degradation; Valine, leucine and isoleucine biosynthesis; Lysine biosynthesis; Arginine and proline metabolism; Tyrosine metabolism; Benzoate degradation; Taurine and hypotaurine metabolism; Selenocompound metabolism; Cyanoamino acid metabolism; D-Amino acid metabolism; Glutathione metabolism; Starch and sucrose metabolism; Amino sugar and nucleotide sugar metabolism; Streptomycin biosynthesis; O-Antigen nucleotide sugar biosynthesis; Peptidoglycan biosynthesis; Teichoic acid biosynthesis; Glycerolipid metabolism; Inositol phosphate metabolism; Glycerophospholipid metabolism; Pyruvate metabolism; Chloroalkane and chloroalkene degradation; Naphthalene degradation; Aminobenzoate degradation; Glyoxylate and dicarboxylate metabolism; Propanoate metabolism; Butanoate metabolism; One carbon pool by folate; Methane metabolism; Carbon fixation by Calvin cycle; Other carbon fixation pathways; Thiamine metabolism; Riboflavin metabolism; Nicotinate and nicotinamide metabolism; Pantothenate and CoA biosynthesis; Biotin metabolism; Folate biosynthesis; Porphyrin metabolism; Terpenoid backbone biosynthesis; Nitrogen metabolism; Sulfur metabolism
